One subsystem of Merdicola_sp001915925_corn_gapFilled_adapted (ParkinsonLab/Chicken_microbiome), a genome-scale metabolic model of an organism or community that the file does not name: 4 reactions and 1 gene.

reaction | equation | compartment | EC | gene rule | PMID
3alpha-Hydroxy-5beta-cholanate:NAD+ oxidoreductase | NAD + Lithocholate <-> H+ + NADH + 3-Oxo-5beta-cholanate | cytosol | 1.1.1.52 | k141_557_2699_1131 | -
3,7,12-trioxo-5beta-cholanate dehydrogenase | NAD + Cholate <-> H+ + NADH + (5beta,7alpha,12alpha)-7,12-dihydroxy-3-oxocholan-24-oate | cytosol | 1.1.1.52 | k141_557_2699_1131 | -
3alpha-hydroxycholanate dehydrogenase (NAD+) utilizing DCA | NAD + Deoxycholate <-> H+ + NADH + (5beta,12alpha)-12-hydroxy-3-oxocholan-24-oate | cytosol | 1.1.1.52 | k141_557_2699_1131 | -
3-alpha hydroxysteroid dehydrogenase, NAD+ dependent | NAD [cytosol] + Cholate [extracellular space] <-> H+ [cytosol] + NADH [cytosol] + (5beta,7alpha,12alpha)-7,12-dihydroxy-3-oxocholan-24-oate [extracellular space] | several | 1.1.1.52 | k141_557_2699_1131 | -

Subsystem: BAI-PWY